Generated by homology with MetaCyc database (JunGeng/Microbiota-D3), a genome-scale metabolic model of an organism or community that the file does not name: subsystems with one or two reactions (part 3 of 4)

gallate degradation III (anaerobic)
1. acetate kinase, EC 2.7.2.1
   acetate + ATP <=> acetyl phosphate + ADP  (system)
   Genes: WP_004846206.1
2. phosphate acetyltransferase;phosphotransacetylase, EC 2.3.1.8
   acetyl-CoA + phosphate <=> acetyl phosphate + CoA  (system)
   Genes: WP_004846207.1

glycine degradation (Stickland reaction)
1. acetate kinase, EC 2.7.2.1
   acetate + ATP <=> acetyl phosphate + ADP  (system)
   Genes: WP_004846206.1

methanogenesis from acetate
1. acetate kinase, EC 2.7.2.1
   acetate + ATP <=> acetyl phosphate + ADP  (system)
   Genes: WP_004846206.1
2. phosphate acetyltransferase;phosphotransacetylase, EC 2.3.1.8
   acetyl-CoA + phosphate <=> acetyl phosphate + CoA  (system)
   Genes: WP_004846207.1

pyruvate fermentation to acetate II
1. acetate kinase, EC 2.7.2.1
   acetate + ATP <=> acetyl phosphate + ADP  (system)
   Genes: WP_004846206.1
2. phosphate acetyltransferase;phosphotransacetylase, EC 2.3.1.8
   acetyl-CoA + phosphate <=> acetyl phosphate + CoA  (system)
   Genes: WP_004846207.1

pyruvate fermentation to acetate IV
1. acetate kinase, EC 2.7.2.1
   acetate + ATP <=> acetyl phosphate + ADP  (system)
   Genes: WP_004846206.1
2. phosphate acetyltransferase;phosphotransacetylase, EC 2.3.1.8
   acetyl-CoA + phosphate <=> acetyl phosphate + CoA  (system)
   Genes: WP_004846207.1

superpathway of fermentation (Chlamydomonas reinhardtii)
1. acetate kinase, EC 2.7.2.1
   acetate + ATP <=> acetyl phosphate + ADP  (system)
   Genes: WP_004846206.1
2. phosphate acetyltransferase;phosphotransacetylase, EC 2.3.1.8
   acetyl-CoA + phosphate <=> acetyl phosphate + CoA  (system)
   Genes: WP_004846207.1

protein N-glycosylation (bacterial)
1. N,N'-diacetylbacilliosaminyl-1-phosphate transferase, EC 2.7.8.36
   UDP-N,N'-diacetylbacillosamine + tri-trans,hepta-cis-undecaprenyl phosphate => N,N'-diacetyl-alpha-D-bacillosaminyl-diphospho-tri-trans,hepta-cis-undecaprenol + UMP  (system)
   Genes: WP_004847942.1
   Evidence: PMID 16618123

protein O-glycosylation (Neisseria)
1. N,N'-diacetylbacilliosaminyl-1-phosphate transferase, EC 2.7.8.36
   UDP-N,N'-diacetylbacillosamine + tri-trans,hepta-cis-undecaprenyl phosphate => N,N'-diacetyl-alpha-D-bacillosaminyl-diphospho-tri-trans,hepta-cis-undecaprenol + UMP  (system)
   Genes: WP_004847942.1
   Evidence: PMID 16618123

2-acetamido-4-amino-2,4,6-trideoxy-alpha-D-galactosyl-diphospho-ditrans,octacis-undecaprenol biosynthesis
1. UDP-N-acetylglucosamine 4,6-dehydratase (configuration-retaining);UDP-N-acetylglucosamine C-6 dehydratase, EC 4.2.1.135
   UDP-N-acetyl-alpha-D-glucosamine => UDP-2-acetamido-2,6-dideoxy-alpha-D-xylo-hex-4-ulose + H2O  (system)
   Genes: WP_004847937.1
   Evidence: PMID 6286454, 16286454, 21506607

UDP-N,N'-diacetylbacillosamine biosynthesis
1. UDP-N-acetylglucosamine 4,6-dehydratase (configuration-retaining);UDP-N-acetylglucosamine C-6 dehydratase, EC 4.2.1.135
   UDP-N-acetyl-alpha-D-glucosamine => UDP-2-acetamido-2,6-dideoxy-alpha-D-xylo-hex-4-ulose + H2O  (system)
   Genes: WP_004847937.1
   Evidence: PMID 6286454, 16286454, 21506607

UDP-N-acetyl-alpha-D-fucosamine biosynthesis
1. UDP-N-acetylglucosamine 4,6-dehydratase (configuration-retaining);UDP-N-acetylglucosamine C-6 dehydratase, EC 4.2.1.135
   UDP-N-acetyl-alpha-D-glucosamine => UDP-2-acetamido-2,6-dideoxy-alpha-D-xylo-hex-4-ulose + H2O  (system)
   Genes: WP_004847937.1
   Evidence: PMID 6286454, 16286454, 21506607

UDP-N-acetyl-alpha-D-quinovosamine biosynthesis
1. UDP-N-acetylglucosamine 4,6-dehydratase (configuration-retaining);UDP-N-acetylglucosamine C-6 dehydratase, EC 4.2.1.135
   UDP-N-acetyl-alpha-D-glucosamine => UDP-2-acetamido-2,6-dideoxy-alpha-D-xylo-hex-4-ulose + H2O  (system)
   Genes: WP_004847937.1
   Evidence: PMID 6286454, 16286454, 21506607

UDP-yelosamine biosynthesis
1. UDP-N-acetylglucosamine 4,6-dehydratase (configuration-retaining);UDP-N-acetylglucosamine C-6 dehydratase, EC 4.2.1.135
   UDP-N-acetyl-alpha-D-glucosamine => UDP-2-acetamido-2,6-dideoxy-alpha-D-xylo-hex-4-ulose + H2O  (system)
   Genes: WP_004847937.1
   Evidence: PMID 6286454, 16286454, 21506607

palmitoleate biosynthesis I (from (5Z)-dodec-5-enoate)
1. 3-oxo-cis-Delta9-hexadecenoyl-[acp] reductase, EC 1.1.1.100
   3-oxo-cis-D9-hexadecenoyl-ACPs + NADPH + H+ => 3-hydroxy-cis-D9-hexaecenoyl-ACPs + NADP+  (system)
   Genes: WP_004846869.1 or WP_009243634.1
2. 3-oxo-cis-Delta7-tetradecenoyl-[acp] reductase, EC 1.1.1.100
   3-oxo-cis-D7-tetradecenoyl-ACPs + NADPH + H+ => 3-hydroxy-cis-D7-tetraecenoyl-ACPs + NADP+  (system)
   Genes: WP_004846869.1 or WP_009243634.1

palmitate biosynthesis I (animals and fungi)
1. (R)3-hydroxydecenoyl-[acp]-[acyl-carrier protein]hydro-lyase (trans-Delta2-decenoyl-[acyl-carrier-protein]-forming);(R)-3-hydroxydecanoyl-[acp] dehydratase;(3R)-3-hydroxydecanoyl-[acyl-carrier protein] dehydratase;3-hydroxydecanoyl-[acp] dehydrase;(3R)-3-hydroxydecanoyl-[acp] dehydratase;3-hydroxydecanoyl-[acyl-carrier-protein] dehydratase, EC 2.3.1.86, 2.3.1.85, 4.2.1.59
   (R)-3-Hydroxydecanoyl-[acyl-carrier protein] => O-(S-2E-decenoylpantetheine-4'-phosphoryl)-L-serine residue + H2O  (system)
   Genes: WP_004845950.1
2. acetoacetyl-[acp] reductase;acetoacyl-[acp] reductase;acetoacetyl-[acyl-carrier-protein]:NADPH+ oxidoreductase;acetoacetyl-[acyl-carrier protein] reductase;3-oxoacyl-[acyl-carrier-protein] reductase, EC 2.3.1.86, 2.3.1.85, 1.1.1.100
   Acetoacetyl-ACP + NADPH + H+ => Beta-3-hydroxybutyryl-ACPs + NADP+  (system)
   Genes: WP_004846869.1 or WP_009243634.1

fatty acid elongation -- saturated
1. NADPH-dependent beta-ketoacyl reductase;(3R)-3-hydroxyacyl-[acyl-carrier protein]:NADP+ oxidoreductase;3-oxoacyl-[ACP] reductase, EC 2.3.1.86, 2.3.1.85, 1.1.1.100
   3-Oxoacyl-[acyl-carrier protein] + NADPH + H+ => NADP+ + (R)-3-Hydroxyacyl-[acyl-carrier protein]  (system)
   Genes: WP_004846869.1 or WP_009243634.1
2. enoyl-[acyl-carrier-protein] reductase (NADH);2,3,4-saturated-fatty-acid-[acp] reductase;2,3,4-saturated fatty acyl-[acp]:NAD+ oxidoreductase, EC 1.3.1.9
   NADH + H+ + trans-2,3-Dehydroacyl-[acyl-carrier protein] => NAD+ + Saturated-Fatty-Acyl-ACPs  (system)
   Genes: WP_009321339.1

trans-4-hydroxy-L-proline degradation I
1. 4-hydroxy-2-oxoglutarate aldolase;4-hydroxy-2-ketoglutarate aldolase, EC 4.1.3.16
   4-Hydroxy-2-oxoglutarate <=> glyoxylate + pyruvate  (system)
   Genes: WP_009242270.1

triclosan resistance
1. enoyl-[acyl-carrier-protein] reductase (NADH)
   NADH + H+ + trans-2,3-Dehydroacyl-[acyl-carrier protein] => NAD+ + Saturated-Fatty-Acyl-ACPs  (system)
   Genes: WP_009321339.1

di-trans,poly-cis-undecaprenyl phosphate biosynthesis
1. di-trans,poly-cis-decaprenyl diphosphate:isopentenyl-diphosphate undecaprenylcistransferase, EC 2.5.1.31
   8 isopentenyl diphosphate + (2E,6E)-farnesyl diphosphate => 8 diphosphate + di-trans,octa-cis-undecaprenyl diphosphate  (system)
   Genes: WP_004846276.1
2. undecaprenyl pyrophosphate phosphatase, EC 3.6.1.27
   di-trans,octa-cis-undecaprenyl diphosphate + H2O => di-trans,octa-cis-undecaprenyl phosphate + H+ + phosphate  (system)
   Genes: WP_004845926.1

cis-vaccenate biosynthesis
1. 3-oxo-cis-vaccenoyl-[acp] reductase, EC 1.1.1.100
   3-oxo-cis-vaccenoyl-ACPs + NADPH + H+ => NADP+ + (R)-3-hydroxy-cis-vacc-11-enoyl-[acp]  (system)
   Genes: WP_004846869.1 or WP_009243634.1

peptidoglycan biosynthesis IV (Enterococcus faecium)
1. UDP-N-acetylmuramoyl-L-alanyl-D-glutamyl-meso-2,6-diaminopimelyl-D-alanyl-D-alanine:di-trans,poly-cis-undecaprenyl phosphate phospho-N-acetylmuramoyl-pentapeptide-transferase, EC 2.7.8.13
   UDP-N-acetyl-alpha-D-muramoyl-L-alanyl-gamma-D-glutamyl-L-lysyl-D-alanyl-D-alanine + di-trans,octa-cis-undecaprenyl phosphate <=> undecaprenyl-diphospho-N-acetylmuramoyl-L-alanyl-gamma-D-glutamyl-L-lysyl- D-alanyl-D-alanine + UMP  (system)
   Genes: WP_004846514.1
2. UDP-N-acetylglucosamine--N-acetylmuramyl-(pentapeptide) pyrophosphoryl-undecaprenol N-acetylglucosamine transferase, EC 2.4.1.227
   undecaprenyl-diphospho-N-acetylmuramoyl-L-alanyl-gamma-D-glutamyl-L-lysyl- D-alanyl-D-alanine + UDP-N-acetyl-alpha-D-glucosamine => ditrans,octacis-undecaprenyldiphospho-N-acetyl-(N-acetyl-beta-D-glucosaminyl)muramoyl-L-alanyl-gamma-D-glutamyl-L-lysyl-D-alanyl-D-alanine + H+ + UDP  (system)
   Genes: WP_004847719.1

fatty acid biosynthesis initiation II
1. [acyl-carrier-protein] S-acetyltransferase;acetyl CoA:ACP transacylase;acetyl-CoA:ACP transacylase, EC 2.3.1.86, 2.3.1.85, 2.3.1.38
   acetyl-CoA + Acyl carrier protein <=> Acetyl-ACP + CoA  (system)
   Genes: WP_004845957.1

superpathway of fatty acid biosynthesis initiation (E. coli)
1. [acyl-carrier-protein] S-acetyltransferase;acetyl CoA:ACP transacylase;acetyl-CoA:ACP transacylase, EC 2.3.1.86, 2.3.1.85, 2.3.1.38
   acetyl-CoA + Acyl carrier protein <=> Acetyl-ACP + CoA  (system)
   Genes: WP_004845957.1

aminopropanol phosphate biosynthesis I
1. L-threonine-O-3-phosphate decarboxylase;threonine-phosphate decarboxylase, EC 4.1.1.81
   L-threonine 3-O-phosphate + H+ => CO2 + (R)-1-amino-2-propanol O-2-phosphate  (system)
   Genes: WP_004845505.1 or WP_004848190.1

phosphopantothenate biosynthesis I
1. 3-methyl-2-oxobutanoate hydroxymethyltransferase;ketopantoate hydroxymethyltransferase, EC 2.1.2.11
   3-methyl-2-oxobutanoate + (-)CH2H4folate + H2O <=> 2-dehydropantoate + H4PteGlun  (system)
   Genes: WP_004847068.1
2. pantoate:beta-alanine ligase;pantoate beta-alanine ligase;pantothenate synthetase, EC 6.3.2.1
   ATP + beta-alanine + (R)-pantoate => AMP + (R)-pantothenate + diphosphate + H+  (system)
   Genes: WP_004847070.1

iso-bile acids biosynthesis II
1. lithocholate 3alpha-dehydrogenase, EC 1.1.1.392
   lithocholate + NADP+ => 3-dehydrolithocholate + NADPH + H+  (system)
   Genes: WP_004846756.1
   Evidence: PMID 3458705
2. deoxycholate 3alpha-dehydrogenase, EC 1.1.1.392
   deoxycholate + NADP+ => 3-dehydrodeoxycholate + NADPH + H+  (system)
   Genes: WP_004846756.1

L-asparagine degradation III (mammalian)
1. aspartate aminotransferase;aspartate transaminase, EC 2.6.1.1
   2-oxoglutarate + L-aspartate <=> L-glutamate + oxaloacetate  (system)
   Genes: WP_004845772.1

L-aspartate biosynthesis
1. aspartate aminotransferase;aspartate transaminase, EC 2.6.1.1
   2-oxoglutarate + L-aspartate <=> L-glutamate + oxaloacetate  (system)
   Genes: WP_004845772.1

L-aspartate degradation I
1. aspartate aminotransferase;aspartate transaminase, EC 2.6.1.1
   2-oxoglutarate + L-aspartate <=> L-glutamate + oxaloacetate  (system)
   Genes: WP_004845772.1

L-aspartate degradation II
1. aspartate aminotransferase;aspartate transaminase, EC 2.6.1.1
   2-oxoglutarate + L-aspartate <=> L-glutamate + oxaloacetate  (system)
   Genes: WP_004845772.1

L-glutamate degradation II
1. aspartate aminotransferase;aspartate transaminase, EC 2.6.1.1
   2-oxoglutarate + L-aspartate <=> L-glutamate + oxaloacetate  (system)
   Genes: WP_004845772.1

3-hydroxypropanoate cycle
1. acetyl-CoA carboxyltransferase;acetyl-CoA carboxylase;acetyl-CoA carboxytransferase;acetyl/propionyl-coa carboxylase alpha chain;Biotin carboxylase;acetyl CoA carboxytransferase, EC 2.1.3.15
   acetyl-CoA + a [BCCP dimer]-N6-carboxybiotinyl-L-lysine => malonyl-CoA + a [BCCP dimer]-N6-biotinyl-L-lysine  (system)
   Genes: WP_082241026.1
2. propionyl-CoA carboxylase;propionyl CoA carboxylase, EC 6.4.1.3
   ATP + hydrogencarbonate + propanoyl-CoA <=> ADP + (S)-methylmalonyl-CoA + H+ + phosphate  (system)
   Genes: WP_004845023.1

3-hydroxypropanoate/4-hydroxybutanate cycle
1. acetyl-CoA carboxyltransferase;acetyl-CoA carboxylase;acetyl-CoA carboxytransferase;acetyl/propionyl-coa carboxylase alpha chain;Biotin carboxylase;acetyl CoA carboxytransferase, EC 2.1.3.15
   acetyl-CoA + a [BCCP dimer]-N6-carboxybiotinyl-L-lysine => malonyl-CoA + a [BCCP dimer]-N6-biotinyl-L-lysine  (system)
   Genes: WP_082241026.1
2. propionyl-CoA carboxylase;propionyl CoA carboxylase, EC 6.4.1.3
   ATP + hydrogencarbonate + propanoyl-CoA <=> ADP + (S)-methylmalonyl-CoA + H+ + phosphate  (system)
   Genes: WP_004845023.1

biotin-carboxyl carrier protein assembly
1. acetyl-CoA carboxyltransferase;acetyl-CoA carboxylase;acetyl-CoA carboxytransferase;acetyl/propionyl-coa carboxylase alpha chain;Biotin carboxylase;acetyl CoA carboxytransferase, EC 2.1.3.15
   acetyl-CoA + a [BCCP dimer]-N6-carboxybiotinyl-L-lysine => malonyl-CoA + a [BCCP dimer]-N6-biotinyl-L-lysine  (system)
   Genes: WP_082241026.1
2. biotin--[acetyl-CoA carboxylase] synthetase;biotin-[acetyl-CoA-carboxylase] ligase, EC 6.3.4.15
   ATP + 3-methylcrotonoyl-CoA-carboxylase-lysine + biotin => AMP + BCCP-biotin-L-lysine + diphosphate + H+  (system)
   Genes: WP_004847281.1

candicidin biosynthesis
1. acetyl-CoA carboxyltransferase;acetyl-CoA carboxylase;acetyl-CoA carboxytransferase;acetyl/propionyl-coa carboxylase alpha chain;Biotin carboxylase;acetyl CoA carboxytransferase, EC 2.1.3.15
   acetyl-CoA + a [BCCP dimer]-N6-carboxybiotinyl-L-lysine => malonyl-CoA + a [BCCP dimer]-N6-biotinyl-L-lysine  (system)
   Genes: WP_082241026.1

glyoxylate assimilation
1. acetyl-CoA carboxyltransferase;acetyl-CoA carboxylase;acetyl-CoA carboxytransferase;acetyl/propionyl-coa carboxylase alpha chain;Biotin carboxylase;acetyl CoA carboxytransferase, EC 2.1.3.15
   acetyl-CoA + a [BCCP dimer]-N6-carboxybiotinyl-L-lysine => malonyl-CoA + a [BCCP dimer]-N6-biotinyl-L-lysine  (system)
   Genes: WP_082241026.1

matairesinol biosynthesis
1. (-)-pinoresinol reductase, EC 1.23.1.3
   (-)-pinoresinol + NADPH + H+ => (-)-lariciresinol + NADP+  (system)
   Genes: WP_004848058.1
2. (+)-pinoresinol reductase, EC 1.23.1.1
   (+)-pinoresinol + NADPH + H+ => (+)-lariciresinol + NADP+  (system)
   Genes: WP_004848058.1
   Evidence: PMID 17257599, 13129921

justicidin B biosynthesis
1. (+)-pinoresinol reductase, EC 1.23.1.1
   (+)-pinoresinol + NADPH + H+ => (+)-lariciresinol + NADP+  (system)
   Genes: WP_004848058.1
   Evidence: PMID 17257599, 13129921

cob(II)yrinate a,c-diamide biosynthesis II (late cobalt incorporation)
1. uroporphyrinogen-III C-methyltransferase;uroporphyrin-III (C2)-methyltransferase;S-adenosyl-L-methionine:uroporphyrinogen-III C-methyltransferase;uroporphyrinogen-III (C2)-methyltransferase
   S-Adenosyl-L-methionine + uroporphyrinogen-III => S-adenosyl-L-homocysteine + precorrin-1 + H+  (system)
   Genes: WP_004845508.1
2. uroporphyrinogen-III (C7)-methyltransferase;uroporphyrin-III (C7)-methyltransferase;precorrin-1 C-methyltransferase;S-adenosyl-L-methionine:precorrin-1 C-methyltransferase
   precorrin-1 + S-Adenosyl-L-methionine => S-adenosyl-L-homocysteine + precorrin-2  (system)
   Genes: WP_004845508.1

fatty acid biosynthesis (plant mitochondria)
1. malonyl CoA-acyl carrier protein transacylase;[acyl-carrier-protein] S-malonyltransferase;[acp] S-malonyltransferase;malonyl-CoA:ACP transacylase;[acyl-carrier protein] S-malonyltransferase;malonyl CoA-acyl carrier protein transacylase, mitochondrial;malonyl-CoA:[acyl-carrier protein] S-malonyltransferase, EC 2.3.1.86, 2.3.1.85, 2.3.1.39
   Acyl carrier protein + malonyl-CoA => CoA + Malonyl-acyl-carrierprotein-  (system)
   Genes: WP_004845954.1

mupirocin biosynthesis
1. malonyl CoA-acyl carrier protein transacylase;[acyl-carrier-protein] S-malonyltransferase;[acp] S-malonyltransferase;malonyl-CoA:ACP transacylase;[acyl-carrier protein] S-malonyltransferase;malonyl CoA-acyl carrier protein transacylase, mitochondrial;malonyl-CoA:[acyl-carrier protein] S-malonyltransferase, EC 2.3.1.86, 2.3.1.85, 2.3.1.39
   Acyl carrier protein + malonyl-CoA => CoA + Malonyl-acyl-carrierprotein-  (system)
   Genes: WP_004845954.1

octanoyl-[acyl-carrier protein] biosynthesis (mitochondria, yeast)
1. malonyl CoA-acyl carrier protein transacylase;[acyl-carrier-protein] S-malonyltransferase;[acp] S-malonyltransferase;malonyl-CoA:ACP transacylase;[acyl-carrier protein] S-malonyltransferase;malonyl CoA-acyl carrier protein transacylase, mitochondrial;malonyl-CoA:[acyl-carrier protein] S-malonyltransferase, EC 2.3.1.86, 2.3.1.85, 2.3.1.39
   Acyl carrier protein + malonyl-CoA => CoA + Malonyl-acyl-carrierprotein-  (system)
   Genes: WP_004845954.1
2. acetoacetyl-[acp] reductase;acetoacyl-[acp] reductase;acetoacetyl-[acyl-carrier-protein]:NADPH+ oxidoreductase;acetoacetyl-[acyl-carrier protein] reductase;3-oxoacyl-[acyl-carrier-protein] reductase, EC 2.3.1.86, 2.3.1.85, 1.1.1.100
   Acetoacetyl-ACP + NADPH + H+ => Beta-3-hydroxybutyryl-ACPs + NADP+  (system)
   Genes: WP_004846869.1 or WP_009243634.1

peptidoglycan biosynthesis V (beta-lactam resistance)
1. D-alanyl-D-alanine carboxypeptidase, EC 3.4.17.14
   UDP-N-acetyl-alpha-D-muramoyl-L-alanyl-gamma-D-glutamyl-L-lysyl-D-alanyl-D-alanine + H2O => UDP-N-acetyl-alpha-D-muramoyl-L-alanyl-gamma-D-glutamyl-L-lysyl-D-alanine + D-alanine  (system)
   Genes: WP_004848508.1

L-glutamate degradation VII (to butanoate)
1. pyruvate synthase;pyruvate:ferredoxin oxidoreductase;pyruvate ferredoxin oxidoreductase;pyruvate-ferredoxin oxidoreductase, EC 1.2.7.1
   CoA + 2 Oxidized-ferredoxins + pyruvate <=> acetyl-CoA + CO2 + H+ + 2 Reduced-ferredoxins  (system)
   Genes: WP_004845873.1

isopropanol biosynthesis (engineered)
1. pyruvate synthase;pyruvate:ferredoxin oxidoreductase;pyruvate ferredoxin oxidoreductase;pyruvate-ferredoxin oxidoreductase, EC 1.2.7.1
   CoA + 2 Oxidized-ferredoxins + pyruvate <=> acetyl-CoA + CO2 + H+ + 2 Reduced-ferredoxins  (system)
   Genes: WP_004845873.1

pyruvate fermentation to acetate I
1. pyruvate synthase;pyruvate:ferredoxin oxidoreductase;pyruvate ferredoxin oxidoreductase;pyruvate-ferredoxin oxidoreductase, EC 1.2.7.1
   CoA + 2 Oxidized-ferredoxins + pyruvate <=> acetyl-CoA + CO2 + H+ + 2 Reduced-ferredoxins  (system)
   Genes: WP_004845873.1

pyruvate fermentation to acetate III
1. pyruvate synthase;pyruvate:ferredoxin oxidoreductase;pyruvate ferredoxin oxidoreductase;pyruvate-ferredoxin oxidoreductase, EC 1.2.7.1
   CoA + 2 Oxidized-ferredoxins + pyruvate <=> acetyl-CoA + CO2 + H+ + 2 Reduced-ferredoxins  (system)
   Genes: WP_004845873.1

pyruvate fermentation to acetate VI
1. pyruvate synthase;pyruvate:ferredoxin oxidoreductase;pyruvate ferredoxin oxidoreductase;pyruvate-ferredoxin oxidoreductase, EC 1.2.7.1
   CoA + 2 Oxidized-ferredoxins + pyruvate <=> acetyl-CoA + CO2 + H+ + 2 Reduced-ferredoxins  (system)
   Genes: WP_004845873.1

pyruvate fermentation to acetate VII
1. pyruvate synthase;pyruvate:ferredoxin oxidoreductase;pyruvate ferredoxin oxidoreductase;pyruvate-ferredoxin oxidoreductase, EC 1.2.7.1
   CoA + 2 Oxidized-ferredoxins + pyruvate <=> acetyl-CoA + CO2 + H+ + 2 Reduced-ferredoxins  (system)
   Genes: WP_004845873.1

pyruvate fermentation to acetone
1. pyruvate synthase;pyruvate:ferredoxin oxidoreductase;pyruvate ferredoxin oxidoreductase;pyruvate-ferredoxin oxidoreductase, EC 1.2.7.1
   CoA + 2 Oxidized-ferredoxins + pyruvate <=> acetyl-CoA + CO2 + H+ + 2 Reduced-ferredoxins  (system)
   Genes: WP_004845873.1

pyruvate fermentation to butanoate
1. pyruvate synthase;pyruvate:ferredoxin oxidoreductase;pyruvate ferredoxin oxidoreductase;pyruvate-ferredoxin oxidoreductase, EC 1.2.7.1
   CoA + 2 Oxidized-ferredoxins + pyruvate <=> acetyl-CoA + CO2 + H+ + 2 Reduced-ferredoxins  (system)
   Genes: WP_004845873.1

pyruvate fermentation to ethanol III
1. pyruvate synthase;pyruvate:ferredoxin oxidoreductase;pyruvate ferredoxin oxidoreductase;pyruvate-ferredoxin oxidoreductase, EC 1.2.7.1
   CoA + 2 Oxidized-ferredoxins + pyruvate <=> acetyl-CoA + CO2 + H+ + 2 Reduced-ferredoxins  (system)
   Genes: WP_004845873.1

reductive monocarboxylic acid cycle
1. pyruvate synthase;pyruvate:ferredoxin oxidoreductase;pyruvate ferredoxin oxidoreductase;pyruvate-ferredoxin oxidoreductase, EC 1.2.7.1
   CoA + 2 Oxidized-ferredoxins + pyruvate <=> acetyl-CoA + CO2 + H+ + 2 Reduced-ferredoxins  (system)
   Genes: WP_004845873.1

8-amino-7-oxononanoate biosynthesis I
1. 3-oxo-glutaryl-[acp] methyl ester reductase, EC 1.1.1.100
   3-Ketoglutaryl-ACP-methyl-ester + NADPH + H+ => 3-Hydroxyglutaryl-ACP-methyl-ester + NADP+  (system)
   Genes: WP_004846869.1 or WP_009243634.1
2. 3-oxo-pimeloyl-[acp] methyl ester reductase, EC 1.1.1.100
   3-Ketopimeloyl-ACP-methyl-esters + NADPH + H+ => 3-hydroxypimeloyl-ACP-methyl-esters + NADP+  (system)
   Genes: WP_004846869.1 or WP_009243634.1

methanofuran biosynthesis
1. 2-furaldehyde phosphate aminotransferase, EC 2.6.1.108
   (5-formylfuran-3-yl)methyl phosphate + L-alanine => [5-(aminomethyl)furan-3-yl]methyl phosphate + pyruvate  (system)
   Genes: WP_004848534.1

thioredoxin pathway
1. thioredoxin reductase, EC 1.8.1.9
   NADPH + Ox-Thioredoxin + H+ => NADP+ + Red-Thioredoxin  (system)
   Genes: WP_004847591.1 or WP_009242402.1

gallate biosynthesis
1. 3-dehydroquinate dehydratase, EC 4.2.1.10
   3-dehydroquinate <=> 3-dehydroshikimate + H2O  (system)
   Genes: WP_004846425.1

quinate degradation I
1. 3-dehydroquinate dehydratase, EC 4.2.1.10
   3-dehydroquinate <=> 3-dehydroshikimate + H2O  (system)
   Genes: WP_004846425.1

quinate degradation II
1. 3-dehydroquinate dehydratase, EC 4.2.1.10
   3-dehydroquinate <=> 3-dehydroshikimate + H2O  (system)
   Genes: WP_004846425.1

melamine degradation
1. ammeline aminohydrolase;ammeline deaminase, EC 3.5.4.45
   ammeline + H2O => ammonium + ammelide  (system)
   Genes: WP_004845441.1

L-selenocysteine biosynthesis I (bacteria)
1. selenide, water dikinase;selenophosphate synthetase, EC 2.7.9.3
   ATP + selenide + H2O => AMP + phosphate + selenophosphate  (system)
   Genes: WP_004845936.1
2. seryl-tRNAsec synthetase;L-serine:tRNASec ligase (AMP-forming), EC 6.1.1.11
   ATP + L-serine + ALA-tRNAs => AMP + L-seryl-SEC-tRNAs + diphosphate  (system)
   Genes: WP_004847668.1

L-selenocysteine biosynthesis II (archaea and eukaryotes)
1. selenide, water dikinase;selenophosphate synthetase, EC 2.7.9.3
   ATP + selenide + H2O => AMP + phosphate + selenophosphate  (system)
   Genes: WP_004845936.1
2. seryl-tRNAsec synthetase;L-serine:tRNASec ligase (AMP-forming), EC 6.1.1.11
   ATP + L-serine + ALA-tRNAs => AMP + L-seryl-SEC-tRNAs + diphosphate  (system)
   Genes: WP_004847668.1

acetan biosynthesis
1. undecaprenyl-phosphate glucose phosphotransferase, EC 2.7.8.31
   UDP-alpha-D-glucose + di-trans,octa-cis-undecaprenyl phosphate => alpha-D-glucopyranosyl-diphosphoundecaprenol + UMP  (system)
   Genes: WP_004846555.1

xanthan biosynthesis
1. undecaprenyl-phosphate glucose phosphotransferase, EC 2.7.8.31
   UDP-alpha-D-glucose + di-trans,octa-cis-undecaprenyl phosphate => alpha-D-glucopyranosyl-diphosphoundecaprenol + UMP  (system)
   Genes: WP_004846555.1

juvenile hormone III biosynthesis I
1. farnesyl diphosphate phosphohydrolase;farnesyl diphosphate phosphatase, EC 3.6.1.68
   (2E,6E)-farnesyl diphosphate + H2O => (2E,6E)-farnesyl phosphate + H+ + phosphate  (system)
   Genes: WP_004845926.1
   Evidence: PMID 19168029

D-sorbitol degradation I
1. D-sorbitol dehydrogenase;L-sorbitol dehydrogenase, EC 1.1.1.14
   NAD+ + D-sorbitol <=> keto-D-fructose + NADH + H+  (system)
   Genes: WP_004846494.1
   Evidence: PMID 19723296, 21212945

sucrose degradation I (sucrose phosphotransferase)
1. Enzyme IIscr, EC 2.7.1.211
   Hpr-pi-phospho-L-histidines + sucrose => sucrose 6G-phosphate + -His-  (system)
   Genes: WP_004847526.1

sulfur reduction III
1. NAD(P)H sulfur oxidoreductase, EC 1.8.1.18
   S0 + NADH-P-OR-NOP + H+ => hydrogen sulfide + NAD(P)+  (system)
   Genes: WP_004848452.1

sulfolactate degradation I
1. S-sulfolactate dehydrogenase, EC 1.1.1.310
   (2S)-3-sulfolactate + NAD+ <=> 3-sulfopyruvate + NADH + H+  (system)
   Genes: WP_004847944.1

tetrapyrrole biosynthesis I (from glutamate)
1. glutamatemdashtRNA ligase;glutamyl-tRNAGlu synthetase, EC 6.1.1.17
   ATP + L-glutamate + GLT-tRNAs => AMP + Charged-GLT-tRNAs + diphosphate  (system)
   Genes: WP_004846444.1
2. porphobilinogen deaminase;hydroxymethylbilane synthase, EC 2.5.1.61
   4 porphobilinogen + H2O => 4 ammonium + preuroporphyrinogen  (system)
   Genes: WP_004845507.1

gamma-glutamyl cycle
1. cysteinylglycine dipeptidase;Cys-Gly metallodipeptidase, EC 3.4.13.18
   L-cysteinylglycine + H2O => L-cysteine + glycine  (system)
   Genes: WP_004845439.1

glutathione degradation (DUG pathway - yeast)
1. cysteinylglycine dipeptidase;Cys-Gly metallodipeptidase, EC 3.4.13.18
   L-cysteinylglycine + H2O => L-cysteine + glycine  (system)
   Genes: WP_004845439.1

glutaminyl-tRNAgln biosynthesis via transamidation
1. glutamyl-tRNAGln synthetase, EC 6.1.1.24
   ATP + GLN-tRNAs + L-glutamate => AMP + L-glutamyl-tRNAGln + diphosphate  (system)
   Genes: WP_004846444.1

adenosylcobinamide-GDP biosynthesis from cobyrinate a,c-diamide
1. adenosyl-cobyrate synthase;adenosyl-cobyric acid synthase, EC 6.3.5.10
   4 ATP + adenosyl-cob(III)yrinate a,c-diamide + 4 L-glutamine + 4 H2O => 4 ADP + adenosylcobyrate + 4 L-glutamate + 4 H+ + 4 phosphate  (system)
   Genes: WP_009321072.1
2. adenosylcobinamide-phosphate synthase, EC 6.3.1.10
   ATP + adenosylcobyrate + (R)-1-amino-2-propanol O-2-phosphate => adenosyl-cobinamide phosphate + ADP + H+ + phosphate  (system)
   Genes: WP_004845504.1

adenosylcobinamideGDP salvage from cobinamide II
1. adenosylcobinamide-phosphate synthase, EC 6.3.1.10
   ATP + adenosylcobyrate + (R)-1-amino-2-propanol O-2-phosphate => adenosyl-cobinamide phosphate + ADP + H+ + phosphate  (system)
   Genes: WP_004845504.1

superpathway of adenosylcobalamin salvage from cobinamide II
1. adenosylcobinamide-phosphate synthase, EC 6.3.1.10
   ATP + adenosylcobyrate + (R)-1-amino-2-propanol O-2-phosphate => adenosyl-cobinamide phosphate + ADP + H+ + phosphate  (system)
   Genes: WP_004845504.1

glycine betaine biosynthesis II (Gram-positive bacteria)
1. choline dehydrogenase
   choline + NAD+ => betaine aldehyde + NADH + H+  (system)
   Genes: WP_004847618.1
   Evidence: PMID 8752328

alpha-diglucosyldiacylglycerol biosynthesis
1. 1,2-diacylglycerol 3-alpha-glucosyltransferase;alpha-monoglucosyldiacylglycerol synthase, EC 2.4.1.337
   UDP-alpha-D-glucose + 1,2-Diacyl-sn-glycerol => 1,2-Diacyl-3-O-(alpha-D-glucopyranosyl)-sn-glycerol + H+ + UDP  (system)
   Genes: WP_004845250.1

L-lysine biosynthesis V
1. [LysW]-L-L-2-aminoadipate 6-kinase;[LysW]-L-2aminoadipate 6-kinase;[LysW]-L-2-aminoadipate 6-kinase
   ATP + C-terminal-L-glutamyl-gamma-L-alpha-aminoadipate(3-) => ADP + C-terminal-L-glutamyl-gamma-L-alpha-aminoadipate 6-phosphate(4-)  (system)
   Genes: WP_004845607.1
2. [LysW]-L-2-aminoadipate 6-phosphate reductase
   C-terminal-L-glutamyl-gamma-L-alpha-aminoadipate 6-phosphate(4-) + NADPH + H+ => C-terminal-L-glutamyl-gamma-L-alpha-aminoadipate semialdehyde(2-) + NADP+ + phosphate  (system)
   Genes: WP_004845595.1

cis-zeatin biosynthesis
1. tRNA dimethylallyltransferase, EC 2.5.1.75
   dimethylallyl diphosphate + 16S -rRNA adenine => 2-methylthio-N-dimethylallyladenosine37 in tRNA + diphosphate  (system)
   Genes: WP_004845144.1

L-glutamine biosynthesis III
1. isocitrate dehydrogenase;NADP-dependent isocitrate dehydrogenase;NADP+-dependent isocitrate dehydrogenase, EC 1.1.1.42
   NADP+ + D-threo-isocitrate <=> 2-oxoglutarate + CO2 + NADPH  (system)
   Genes: WP_009242599.1

NAD/NADP-NADH/NADPH cytosolic interconversion (yeast)
1. isocitrate dehydrogenase;NADP-dependent isocitrate dehydrogenase;NADP+-dependent isocitrate dehydrogenase, EC 1.1.1.42
   NADP+ + D-threo-isocitrate <=> 2-oxoglutarate + CO2 + NADPH  (system)
   Genes: WP_009242599.1
2. NAD kinase;NAD(+) kinase, EC 2.7.1.23
   ATP + NAD+ => ADP + NADP+ + H+  (system)
   Genes: WP_004844935.1

L-homomethionine biosynthesis
1. 2-oxo-5-methylthiopentanoate aminotransferase
   5-(methylsulfanyl)-2-oxopentanoate + Amino-Acids-20 <=> 2-Oxo-carboxylates + L-homomethionine  (system)
   Genes: WP_009243246.1

peptidoglycan cross-bridge biosynthesis II (E. faecium)
1. asparagine synthase
   ammonium + ATP + ditrans,octacis-undecaprenyldiphospho-N-acetyl-(N-acetylglucosaminyl)muramoyl-L-alanyl-gamma-D-isoglutaminyl-N-(beta-D-asparatyl)-L-lysyl-D-alanyl-D-alanine => AMP + ditrans,octacis-undecaprenyldiphospho-N-acetyl-(N-acetylglucosaminyl)muramoyl-L-alanyl-gamma-D-isoglutaminyl-N-(beta-D-asparaginyl)-L-lysyl-D-alanyl-D-alanine + diphosphate + H+  (system)
   Genes: WP_004846029.1 or WP_022003177.1

2-methylcitrate cycle I
1. 2-methylcitrate synthase, EC 2.3.3.5
   oxaloacetate + propanoyl-CoA + H2O <=> CoA + (2S,3S)-2-methylcitrate + H+  (system)
   Genes: WP_004846034.1

2-methylcitrate cycle II
1. 2-methylcitrate synthase, EC 2.3.3.5
   oxaloacetate + propanoyl-CoA + H2O <=> CoA + (2S,3S)-2-methylcitrate + H+  (system)
   Genes: WP_004846034.1